AGORA2 Yersinia enterocolitica subsp palearctica Y11: Benzoate degradation
Organism: Yersinia enterocolitica subsp palearctica Y11
3 reactions and 3 genes.

- 2-Hydroxymuconate <=> 4-Oxalocrotonate in the cytosol. 4-oxalocrotonate tautomerase (EC 5.3.2.6), encoded by Y11_RS14790.
- 10-Deacetyl-2-debenzoylbaccatin III + Benzoyl-CoA <=> 10-Deacetylbaccatin III + CoA in the cytosol. Benzoyl-CoA:taxan-2alpha-ol O-benzoyltransferase, encoded by Y11_RS17735.
- 4-Carboxy-2-hydroxymuconate semialdehyde + H2O <=> 4-Carboxy-2-oxo-4-pentenoate + Formate + H+ in the cytosol. 4-Carboxy-2-hydroxymuconate semialdehyde Hydrolase, encoded by cbiG.

Genes: Y11_RS14790, Y11_RS17735, cbiG